Pathway: Phenylalanine, tyrosine and tryptophan biosynthesis - Bifidobacterium longum DJO10A
KEGG pathway blj00400
Organism: Bifidobacterium longum DJO10A (Prokaryotes > Bacteria > Actinomycetota > Bifidobacterium)
Genes are placed on KEGG's reference pathway by orthology. The organism may not use every step.
Class: Metabolism > Amino acid metabolism

[Shikimate pathway, phosphoenolpyruvate + erythrose-4P => chorismate (module M00022, partly present)]
1) Phosphoenolpyruvate + D-Erythrose 4-phosphate => 2-Dehydro-3-deoxy-D-arabino-heptonate 7-phosphate. Phosphoenolpyruvate + D-Erythrose 4-phosphate + H2O <=> 2-Dehydro-3-deoxy-D-arabino-heptonate 7-phosphate + Orthophosphate (R01826, EC 2.5.1.54). Catalysed by 3-deoxy-7-phosphoheptulonate synthase: aroG1 (BLD_1077), aroG2 (BLD_1078).
2) 2-Dehydro-3-deoxy-D-arabino-heptonate 7-phosphate => 3-Dehydroquinate. 2-Dehydro-3-deoxy-D-arabino-heptonate 7-phosphate <=> 3-Dehydroquinate + Orthophosphate (R03083, EC 4.2.3.4). Catalysed by shikimate kinase / 3-dehydroquinate synthase: aroK (BLD_0611).
3) 3-Dehydroquinate <=> 3-Dehydroshikimate. 3-Dehydroquinate <=> 3-Dehydroshikimate + H2O (R03084, EC 4.2.1.10). Catalysed by 3-dehydroquinate dehydratase II: aroQ (BLD_0610).
4) 3-Dehydroshikimate <=> Shikimate. Reaction R02413. No gene is listed for this step.
5) Shikimate => Shikimate 3-phosphate. ATP + Shikimate <=> ADP + Shikimate 3-phosphate (R02412, EC 2.7.1.71). Catalysed by shikimate kinase / 3-dehydroquinate synthase: aroK.
6) Shikimate 3-phosphate <=> 5-O-(1-Carboxyvinyl)-3-phosphoshikimate. Phosphoenolpyruvate + Shikimate 3-phosphate <=> Orthophosphate + 5-O-(1-Carboxyvinyl)-3-phosphoshikimate (R03460, EC 2.5.1.19). Catalysed by 3-phosphoshikimate 1-carboxyvinyltransferase: aroA (BLD_0723).
7) 5-O-(1-Carboxyvinyl)-3-phosphoshikimate => Chorismate. 5-O-(1-Carboxyvinyl)-3-phosphoshikimate <=> Chorismate + Orthophosphate (R01714, EC 4.2.3.5). Catalysed by chorismate synthase: aroC (BLD_0612).

[Phenylalanine biosynthesis, chorismate => phenylpyruvate => phenylalanine (module M00024, partly present)]
1) Chorismate <=> Prephenate (R01715, EC 5.4.99.5). Catalysed by chorismate mutase: tyrA (BLD_1199); chorismate mutase / prephenate dehydratase: pheA (BLD_0248).
2) Prephenate => Phenylpyruvate. Prephenate <=> Phenylpyruvate + H2O + CO2 (R01373, EC 4.2.1.51). Catalysed by chorismate mutase / prephenate dehydratase: pheA.
3) Phenylpyruvate <=> L-Phenylalanine. L-Phenylalanine + 2-Oxoglutarate <=> Phenylpyruvate + L-Glutamate (R00694, EC 2.6.1.1, 2.6.1.9). Catalysed by aspartate aminotransferase: BLD_1620; histidinol-phosphate aminotransferase: hisC (BLD_0153); aspartate aminotransferase: BLD_0522.

[Tyrosine biosynthesis, chorismate => HPP => tyrosine (module M00025, partly present)]
1) Chorismate <=> Prephenate. Reaction R01715 (tyrA, pheA), as in step 1 of module M00024.
2) Prephenate <=> 3-(4-Hydroxyphenyl)pyruvate. Prephenate + NAD+ <=> 3-(4-Hydroxyphenyl)pyruvate + CO2 + NADH + H+ (R01728, EC 1.3.1.12). Catalysed by prephenate dehydrogenase: pdhA (BLD_0249).
3) 3-(4-Hydroxyphenyl)pyruvate <=> L-Tyrosine. L-Tyrosine + 2-Oxoglutarate <=> 3-(4-Hydroxyphenyl)pyruvate + L-Glutamate (R00734, EC 2.6.1.1, 2.6.1.9). Catalysed by aspartate aminotransferase: BLD_1620; histidinol-phosphate aminotransferase: hisC; aspartate aminotransferase: BLD_0522.

[Further reactions]
Chorismate => Anthranilate. Chorismate + Ammonia <=> Anthranilate + Pyruvate + H2O (R00985, EC 4.1.3.27). Catalysed by anthranilate synthase component I: trpE (BLD_0413).
Chorismate => Anthranilate. Chorismate + L-Glutamine <=> Anthranilate + Pyruvate + L-Glutamate (R00986, EC 4.1.3.27). Catalysed by anthranilate synthase component I: trpE.
Anthranilate <=> N-(5-Phospho-D-ribosyl)anthranilate. N-(5-Phospho-D-ribosyl)anthranilate + Diphosphate <=> Anthranilate + 5-Phospho-alpha-D-ribose 1-diphosphate (R01073, EC 2.4.2.18). Catalysed by anthranilate phosphoribosyltransferase: trpD (BLD_0290).
N-(5-Phospho-D-ribosyl)anthranilate <=> 1-(2-Carboxyphenylamino)-1-deoxy-D-ribulose 5-phosphate (R03509, EC 5.3.1.24). Catalysed by phosphoribosyl isomerase A: hisA (BLD_0157).
Indoleglycerol phosphate <=> L-Tryptophan. L-Serine + Indoleglycerol phosphate <=> L-Tryptophan + D-Glyceraldehyde 3-phosphate + H2O (R02722, EC 4.2.1.20). Catalysed by tryptophan synthase alpha chain: trpA (BLD_0482); tryptophan synthase beta chain: trpB (BLD_0483).
L-Arogenate => L-Phenylalanine. L-Arogenate <=> L-Phenylalanine + H2O + CO2 (R00691, EC 4.2.1.51). Catalysed by chorismate mutase / prephenate dehydratase: pheA.
Indoleglycerol phosphate <=> Indole. Indoleglycerol phosphate <=> Indole + D-Glyceraldehyde 3-phosphate (R02340, EC 4.2.1.20). Catalysed by tryptophan synthase alpha chain: trpA; tryptophan synthase beta chain: trpB.
Indole => L-Tryptophan. L-Serine + Indole <=> L-Tryptophan + H2O (R00674, EC 4.2.1.20). Catalysed by tryptophan synthase alpha chain: trpA; tryptophan synthase beta chain: trpB.
